One subsystem of Path2Models BMID000000140661, a genome-scale metabolic model of Acinetobacter baumannii (strain SDF): 35 reactions and 45 genes.
The model assigns no subsystems; reactions are grouped by the KEGG pathway of their KEGG reaction, so a group may be only a fragment of its pathway. Arrows are two-way because the pipeline did not curate directions.

- 2-oxoglutarate + L-tyrosine zwitterion <-> 3-(4-hydroxyphenyl)pyruvate + L-glutamate in the intracellular. L-tyrosine:2-oxoglutarate aminotransferase (EC 2.6.1.1, 2.6.1.5, 2.6.1.57, 2.6.1.9), encoded by ABSDF0966 or ABSDF2838 or ABSDF0089 or MetaCyc_GCL9_3735_MONOMER.
- prephenate + NAD(+) <-> NADH(2-) + CO(2) + 3-(4-hydroxyphenyl)pyruvate in the intracellular. Prephenate:NAD+ oxidoreductase(decarboxylating) (EC 1.3.1.12, 1.3.1.43, 1.3.1.52), encoded by ABSDF1252 or MetaCyc_GCL9_1489_MONOMER.
- CO(2) + 3-(4-hydroxyphenyl)pyruvate + NADPH <-> NADP(+) + prephenate in the intracellular. Prephenate:NADP+ oxidoreductase(decarboxylating) (EC 1.3.1.13, 1.3.1.43), encoded by ABSDF1252.
- H(+) + NADPH + 3-Dehydroshikimate <-> NADP(+) + shikimate in the intracellular. Shikimate:NADP+ 3-oxidoreductase (EC 1.1.1.25, 1.1.1.282), encoded by ABSDF0386 or ABSDF2011 or MetaCyc_GCL9_2889_MONOMER.
- CO(2) + NADPH + L-tyrosine zwitterion <-> NADP(+) + L-arogenate(1-) in the intracellular. L-arogenate:NADP+ oxidoreductase (EC 1.3.1.43, 1.3.1.78, 1.3.1.79), encoded by ABSDF1252.
- oxaloacetate + L-arogenate(1-) <-> L-aspartate(1-) + prephenate in the intracellular. L-arogenate:2-oxoglutarate aminotransferase (EC 2.6.1.57, 2.6.1.78), encoded by ABSDF0089.
- chorismate(2-) <-> prephenate in the intracellular. Chorismate pyruvatemutase (EC 5.4.99.5), encoded by ABSDF1251 or ABSDF1542 or MetaCyc_GCL9_2894_MONOMER.
- H(+) + prephenate <-> CO(2) + H2O + keto-phenylpyruvate in the intracellular. prephenate hydro-lyase (decarboxylating; phenylpyruvate-forming) (EC 1.3.1.12, 4.2.1.51, 4.2.1.91), encoded by ABSDF1251 or MetaCyc_GCL9_3421_MONOMER.
- H(+) + 1-(2-carboxylatophenylamino)-1-deoxy-D-ribulose 5-phosphate(3-) <-> CO(2) + H2O + (1S,2R)-1-C-(indol-3-yl)glycerol 3-phosphate(2-) in the intracellular. 1-(2-Carboxyphenylamino)-1-deoxy-D-ribulose-5-phosphate carboxy-lyase(cyclizing) (EC 4.1.1.48), encoded by ABSDF1162 or MetaCyc_GCL9_3717_MONOMER.
- H2O + D-glyceraldehyde 3-phosphate + L-tryptophan zwitterion <-> L-serine + (1S,2R)-1-C-(indol-3-yl)glycerol 3-phosphate(2-) in the intracellular. L-serine hydro-lyase [adding 1-C-(indol-3-yl)glycerol 3-phosphate; L-tryptophan and glyceraldehyde-3-phosphate-forming] (EC 4.2.1.20), encoded by ABSDF0565 or ABSDF0573 or ABSDF1927 or MetaCyc_GCL9_3714_MONOMER or MetaCyc_GCL9_3715_MONOMER or MetaCyc_GCL9_3716_MONOMER.
- indole + D-glyceraldehyde 3-phosphate <-> (1S,2R)-1-C-(indol-3-yl)glycerol 3-phosphate(2-) in the intracellular. (1S,2R)-1-C-(indol-3-yl)glycerol 3-phosphate D-glyceraldehyde-3-phosphate-lyase (EC 4.1.2.8, 4.2.1.20), encoded by ABSDF0573 or MetaCyc_GCL9_3714_MONOMER.
- H2O + L-tryptophan zwitterion <-> indole + L-serine in the intracellular. L-serine hydro-lyase (adding indole; L-tryptophan-forming) (EC 4.2.1.122, 4.2.1.20), encoded by ABSDF0565 or ABSDF1927 or ABSDF0573.
- H(+) + L-arogenate(1-) <-> CO(2) + H2O + L-phenylalanine in the intracellular. L-arogenate hydro-lyase (decarboxylating; L-phenylalanine-forming) (EC 4.2.1.51, 4.2.1.91), encoded by ABSDF1251.
- NADH(2-) + CO(2) + L-tyrosine zwitterion <-> L-arogenate(1-) + NAD(+) in the intracellular. L-arogenate:NAD+ oxidoreductase (EC 1.3.1.43, 1.3.1.79), encoded by ABSDF1252.
- H2O + NAD(+) + L-phenylalanine <-> H(+) + NADH(2-) + NH4(+) + keto-phenylpyruvate in the intracellular. L-phenylalanine:NAD+ oxidoreductase (deaminating) (EC 1.4.1.20, 1.4.1.9), encoded by ABSDF0089 or ABSDF0966 or ABSDF2838.
- H(+) + NADH(2-) + 3-Dehydroshikimate <-> shikimate + NAD(+) in the intracellular. shikimate:NAD+ 3-oxidoreductase (EC 1.1.1.-, 1.1.1.25, 1.1.1.282), encoded by ABSDF0386 or ABSDF2011.
- H(+) + 3-phosphoshikimate + ADP <-> ATP + shikimate in the intracellular. ATP:shikimate 3-phosphotransferase (EC 2.7.1.71), encoded by ABSDF0301 or MetaCyc_GCL9_2890_MONOMER.
- 3-Dehydroshikimate + pyrroloquinoline quinol(3-) <-> pyrroloquinoline quinone + shikimate in the intracellular. Shikimate:pyrroloquinoline-quinone 3-oxidoreductase (EC 1.1.5.8, 1.1.99.25), encoded by ABSDF2011 or ABSDF0386.
- (-)-quinate + pyrroloquinoline quinone <-> (-)-3-dehydroquinate + pyrroloquinoline quinol(3-) in the intracellular. Quinate:pyrroloquinoline-quinone 3-oxidoreductase (EC 1.1.5.8, 1.1.99.25), encoded by ABSDF2011.
- H2O + 3-Dehydroshikimate <-> (-)-3-dehydroquinate in the intracellular. 3-Dehydroquinate hydro-lyase (EC 4.2.1.10), encoded by ABSDF2188 or MetaCyc_GCL9_2895_MONOMER.
- (-)-3-dehydroquinate + phosphate <-> 7-phospho-2-dehydro-3-deoxy-D-arabino-heptonate in the intracellular. 2-Dehydro-3-deoxy-D-arabino-heptonate 7-phosphate phosphate-lyase (cyclyzing) (EC 4.2.3.4, 4.6.1.3), encoded by ABSDF0302 or MetaCyc_GCL9_2887_MONOMER.
- H2O + D-erythrose 4-phosphate(2-) + phosphoenolpyruvate <-> 7-phospho-2-dehydro-3-deoxy-D-arabino-heptonate + phosphate in the intracellular. Phosphoenolpyruvate:D-erythrose-4-phosphate C-(1-carboxyvinyl)transferase (phosphate hydrolysing, 2-carboxy-2-oxoethyl-forming) (EC 2.5.1.54, 4.1.2.15), encoded by ABSDF1885 or ABSDF2046 or MetaCyc_GCL9_2885_MONOMER or MetaCyc_GCL9_2886_MONOMER.
- H(+) + anthranilate + H2O + pyruvate <-> NH4(+) + chorismate(2-) in the intracellular. chorismate pyruvate-lyase (amino-accepting; anthranilate-forming) (EC 4.1.3.27), encoded by ABSDF1168 or ABSDF3335 or ABSDF3336.
- chorismate(2-) + phosphate <-> 5-O-(1-carboxylatovinyl)-3-phosphonatoshikimate in the intracellular. 5-O-(1-Carboxyvinyl)-3-phosphoshikimate phosphate-lyase (chorismate-forming) (EC 4.2.3.5), encoded by ABSDF1930 or MetaCyc_GCL9_2888_MONOMER.
- 3-phosphoshikimate + phosphoenolpyruvate <-> 5-O-(1-carboxylatovinyl)-3-phosphonatoshikimate + phosphate in the intracellular. Phosphoenolpyruvate:3-phosphoshikimate 5-O-(1-carboxyvinyl)-transferase (EC 2.5.1.19), encoded by ABSDF1252.
- H(+) + anthranilate + pyruvate + L-glutamate <-> chorismate(2-) + L-glutamine zwitterion in the intracellular. Chorismate pyruvate-lyase (amino-accepting) (EC 4.1.3.27), encoded by ABSDF1168 or ABSDF3335 or ABSDF3336 or MetaCyc_GCL9_3719_MONOMER.
- H2O + dioxygen + L-phenylalanine <-> NH4(+) + keto-phenylpyruvate + hydrogen peroxide in the intracellular. L-Phenylalanine:oxygen oxidoreductase (deaminating) (EC 1.4.3.2), encoded by ABSDF0089 or ABSDF0966 or ABSDF2838.
- H(+) + H2O + dioxygen + L-tyrosine zwitterion <-> H(+) + NH4(+) + 3-(4-hydroxyphenyl)pyruvate + hydrogen peroxide in the intracellular. L-Tyrosine:oxygen oxidoreductase (deaminating) (EC 1.4.3.2), encoded by ABSDF0089 or ABSDF0966 or ABSDF2838.
- pyruvate + L-tyrosine zwitterion <-> 3-(4-hydroxyphenyl)pyruvate + L-alanine zwitterion in the intracellular. L-tyrosine:pyruvate aminotransferase (EC 2.6.1.58), encoded by ABSDF0089 or ABSDF0966 or ABSDF2838.
- pyruvate + L-phenylalanine <-> keto-phenylpyruvate + L-alanine zwitterion in the intracellular. L-phenylalanine:pyruvate aminotransferase (EC 2.6.1.58), encoded by ABSDF0089 or ABSDF0966 or ABSDF2838.
- 2-oxoglutarate + L-phenylalanine <-> keto-phenylpyruvate + L-glutamate in the intracellular. L-Phenylalanine:2-oxoglutarate aminotransferase (EC 2.6.1.1, 2.6.1.24, 2.6.1.42, 2.6.1.5, 2.6.1.57, 2.6.1.58, 2.6.1.60, 2.6.1.7, 2.6.1.9), encoded by ABSDF0089 or ABSDF2838 or ABSDF0966 or MetaCyc_GCL9_2897_MONOMER.
- anthranilate + 5-phosphoribosyl diphosphate <-> diphosphate(3-) + N-(5-phosphonato-beta-D-ribosyl)anthranilate in the intracellular. N-(5-Phospho-D-ribosyl)anthranilate:pyrophosphate phosphoribosyl-transferase (EC 2.4.2.18), encoded by ABSDF1163 or MetaCyc_GCL9_3718_MONOMER.
- N-(5-phosphonato-beta-D-ribosyl)anthranilate <-> 1-(2-carboxylatophenylamino)-1-deoxy-D-ribulose 5-phosphate(3-) in the intracellular. N-(5-Phospho-beta-D-ribosyl)anthranilate ketol-isomerase (EC 5.3.1.24), encoded by ABSDF0564 or MetaCyc_GCL9_3720_MONOMER.
- 3-Dehydroshikimate <-> H2O + 3,4-dihydroxybenzoate in the intracellular. 3-dehydroshikimate hydro-lyase (EC 4.2.1.118), encoded by ABSDF2013 or MetaCyc_GCL9_3513_MONOMER.
- methylglyoxal + D-fructofuranose 1,6-bisphosphate(4-) <-> 1-deoxy-D-threo-hexo-2,5-diulose 6-phosphate + D-glyceraldehyde 3-phosphate in the intracellular. 2-oxopropanal:D-fructose 1,6-bisphosphate glycerone-phosphotransferase (EC 2.2.1.11), encoded by MetaCyc_GCL9_3061_MONOMER.

Subsystem: Phenylalanine, tyrosine and tryptophan biosynthesis